AGORA2 Escherichia coli TW10722: genome-scale metabolic model of Escherichia coli TW10722 (version 2.01)
AGORA2 reconstructs the metabolism of human-associated microbes: drafts from KBase/ModelSEED refined with the DEMETER pipeline (Heinken et al. 2023, PMID 36658342).

The model has 3204 reactions, 2626 metabolites and 931 genes. Metabolites by compartment: cytosol 1516, extracellular space 555, periplasm 555.

Subsystems (reactions, genes):
- Transport, periplasmatic: 1145, 0
- Exchange/demand reaction: 577, 106
- Glycerophospholipid metabolism: 190, 29
- Drug metabolism: 185, 4
- Fatty acid synthesis: 127, 10
- Nucleotide interconversion: 77, 49
- Cell wall biosynthesis: 46, 24
- Reactions with no subsystem: 36, 11
- Arginine and proline metabolism: 34, 29
- Glycolysis/gluconeogenesis: 33, 41
- Lipopolysaccharide biosynthesis: 30, 23
- Valine, leucine, and isoleucine metabolism: 29, 28
- Ubiquinone and other terpenoid-quinone biosynthesis: 28, 17
- Pentose phosphate pathway: 28, 24
- Phenylalanine metabolism: 27, 29
- Citric acid cycle: 25, 33
- Pyruvate metabolism: 24, 37
- Folate metabolism: 24, 23
- Pyrimidine synthesis: 23, 17
- Glycine, serine, alanine, and threonine metabolism: 21, 26
- Vitamin B12 metabolism: 21, 12
- Methionine and cysteine metabolism: 20, 21
- Peptide metabolism: 18, 8
- NAD metabolism: 18, 16
- Fructose and mannose metabolism: 18, 19
- Biotin metabolism: 17, 8
- Glyoxylate and dicarboxylate metabolism: 17, 26
- Tyrosine metabolism: 16, 17
- Pentose and glucuronate interconversions: 16, 16
- Starch and sucrose metabolism: 16, 13
- Terpenoid backbone biosynthesis: 16, 10
- Lysine metabolism: 15, 11
- Purine catabolism: 15, 16
- Thiamine metabolism: 14, 14
- Vitamin B2 metabolism: 14, 13
- Vitamin B6 metabolism: 13, 12
- Aminosugar metabolism: 13, 12
- Purine synthesis: 13, 13
- CoA synthesis: 12, 10
- Histidine metabolism: 12, 9
- Pyrimidine catabolism: 12, 7
- Propanoate metabolism: 11, 14
- Glutamate metabolism: 11, 17
- Tryptophan metabolism: 11, 12
- Galactose metabolism: 11, 11
- Fatty acid oxidation: 10, 7
- Alanine and aspartate metabolism: 10, 15
- Butanoate metabolism: 9, 8
- Heme synthesis: 9, 8
- Glutathione metabolism: 8, 13
- Sulfur metabolism: 8, 10
- Urea cycle: 7, 11
- Ascorbate and aldarate metabolism: 6, 4
- Nitrogen metabolism: 6, 3
- Unassigned: 5, 3
- Nucleotide salvage pathway: 4, 4
- Others: 4, 4
- Cholesterol metabolism: 4, 3
- Bile acid metabolism: 3, 0
- Tetrahydrobiopterin metabolism: 3, 2
- Plant polysaccharide degradation: 3, 1
- Inositol phosphate metabolism: 3, 1
- ROS detoxification: 3, 6
- Aminobenzoate degradation: 2, 2
- Beta-alanine metabolism: 2, 2
- Biosynthesis of siderophore group nonribosomal peptides: 2, 2
- Nucleotide sugar metabolism: 2, 6
- tRNA Charging: 2, 3
- Carbon fixation pathways in prokaryotes: 1, 2
- Benzoate degradation: 1, 0
- Transport, extracellular: 1, 0
- Heparan sulfate degradation: 1, 1
- Miscellaneous: 1, 2
- Squalene and cholesterol synthesis: 1, 1
- Oxidative phosphorylation: 1, 1
- Lipoate metabolism: 1, 2
- Selenoamino acid metabolism: 1, 1
- Naphthalene degradation: 1, 1